EMBL GEMs Lactococcus garvieae ATCC 49156: Starch and sucrose metabolism
Organism: Lactococcus garvieae ATCC 49156
3 reactions and 4 genes.
The model file names no subsystems; reactions are grouped by the subsystem or pathway that their identifiers have in BiGG, VMH, KEGG or MetaCyc, so a group may be only a fragment of its pathway.

1. Beta-glucoside kinase
   ATP + H2O + Cellobiose -> ADP + D-Glucose 6-phosphate + D-Glucose + H+  (cytosol)
   Genes: WP_023889535.1

2. Alpha glucosidase, EC 3.2.1.20
   H2O + Maltose -> 2 D-Glucose  (cytosol)
   Genes: WP_014024403.1 or WP_014025021.1

3. Maltose phosphorylase, EC 2.4.1.8
   Maltose + Phosphate -> D-Glucose + Beta D Glucose 1 phosphate  (cytosol)
   Genes: WP_014024404.1

Genes: WP_023889535.1, WP_014024403.1, WP_014025021.1, WP_014024404.1